AGORA2 Bacillus cereus BAG3O 2: Drug metabolism
Organism: Bacillus cereus BAG3O 2
8 reactions and 9 genes.

- 5-Aminosalicylic Acid (Mesalamine) + Acetyl-CoA -> N-Acetyl-5-Aminosalicylic Acid + CoA in the cytosol. 5-aminosalicylic acid acetylation, encoded by 1053182.3.2144_48.peg or 1053182.3.2881_48.peg.
- O2 [extracellular space] + R788 (Fostamatinib) [extracellular space] -> CO2 [extracellular space] + H+ [cytosol] + phosphate [cytosol] + R406 [extracellular space]. Glycerone Phosphate Phosphohydrolase (Fostamatinib), encoded by 1053182.3.1183.peg or 1053182.3.2604.peg.
- Chloramphenicol + H+ + NADPH <-> H2O + NADP+ + Nitrosochloramphenicol in the cytosol. Chloramphenicol Microbiota nitroreduction, encoded by 1053182.3.2290.peg or 1053182.3.2564.peg.
- Clonazepam + 3 H+ + 3 NADPH <-> 7-Aminoclonazepam + 2 H2O + 3 NADP+ in the cytosol. Clonazepam Microbiota nitroreduction, encoded by 1053182.3.2290.peg or 1053182.3.2564.peg.
- Gemcitabine + H2O + H+ -> 2,2-Difluorodeoxyuridine + Ammonium in the cytosol. Cytidine Deaminase (Gemcitabine), encoded by 1053182.3.1229.peg or 1053182.3.3774.peg.
- 5-Fluorocytosine + H2O + H+ -> 5-Fluorouracil + Ammonium in the cytosol. Cytosine Deaminase (5-Fluorocytosine), encoded by 1053182.3.1044.peg.
- Acetyl-CoA + Isoniazid <-> N-Acetylisoniazid + CoA in the cytosol. 5-aminosalicylic acid acetylation, encoded by 1053182.3.2144_48.peg or 1053182.3.2881_48.peg.
- 3 H+ + 3 NADPH + Nitrazepam, Benzalin, Neozepam <-> 7-Amino Nitrozepam + 2 H2O + 3 NADP+ in the cytosol. Nitrazepam Microbiota nitroreduction, encoded by 1053182.3.2290.peg or 1053182.3.2564.peg.

Genes: 1053182.3.2144_48.peg, 1053182.3.2881_48.peg, 1053182.3.1183.peg, 1053182.3.2604.peg, 1053182.3.2290.peg, 1053182.3.2564.peg, 1053182.3.1229.peg, 1053182.3.3774.peg, 1053182.3.1044.peg